One subsystem of AGORA2 Klebsiella pneumoniae subsp pneumoniae 12 3578, a genome-scale metabolic model of Klebsiella pneumoniae subsp pneumoniae 12 3578, version 2.01: 15 reactions and 40 genes.
Reactions are grouped by the subsystem they have in other AGORA2 strains.

1. S Propane 1 2 diol dehydratase, EC 4.2.1.28
   (S)-propane-1,2-diol => Water + Propanal  (cytoplasm)
   Genes: WP_017899215.1 or J175_RS0105565 or J175_RS0105575 or WP_017899217.1 or WP_017899216.1 or J175_RS0105570

2. 1,3-propanediol dehydrogenase, EC 1.1.1.202
   3-Hydroxypropanal + proton + Nicotinamide adenine dinucleotide - reduced => Propane-1,3-diol + Nicotinamide adenine dinucleotide  (cytoplasm)

3. 2-Hydroxybutyrate:NAD+ Oxidoreductase, EC 1.1.1.27
   2-Hydroxybutyrate + Nicotinamide adenine dinucleotide <=> 2-Oxobutanoate + proton + Nicotinamide adenine dinucleotide - reduced  (cytoplasm)
   Genes: WP_017900360.1 or J175_RS0122375 or J175_RS0117225 or J175_RS0114160

4. 2-Oxobutanoate formate lyase, EC 2.3.1.54
   2-Oxobutanoate + Coenzyme A => Formate + Propanoyl-CoA  (cytoplasm)
   Genes: J175_RS0111870 or J175_RS0104890 or J175_RS0107725 or J175_RS0117645 or J175_RS0108095 or J175_RS0115265

5. 2-Methylcitrate Synthase, EC 2.3.3.5
   Water + Oxaloacetate + Propanoyl-CoA => 2-methylcitrate(3-) + Coenzyme A + proton  (cytoplasm)
   Genes: J175_RS0115145

6. Propanoyl-CoA:acetyl-CoA C-acyltransferase
   choloyl-CoA(4-) + Propanoyl-CoA <=> 3alpha,7alpha,12alpha-trihydroxy-24-oxo-5beta-cholestan-26-oyl-CoA(4-) + Coenzyme A  (cytoplasm)
   Genes: J175_RS0111455 or WP_025999200.1

7. Propanoyl-CoA:FAD 2,3-oxidoreductase
   Flavin adenine dinucleotide oxidized + Propanoyl-CoA <=> Flavin adenine dinucleotide reduced + acryloyl-CoA(4-)  (cytoplasm)
   Genes: J175_RS0102885 or WP_017898920.1 or J175_RS0102895

8. Phosphate acetyltransferase, EC 2.3.1.8
   hydrogenphosphate + Propanoyl-CoA => Coenzyme A + Propanoyl phosphate  (cytoplasm)
   Genes: J175_RS0108575 or WP_004201759.1

9. Propionate kinase, EC 2.7.2.1
   ADP + Propanoyl phosphate <=> ATP + Propionate  (cytoplasm)
   Genes: J175_RS0108580 or J175_RS0111875 or WP_004205466.1 or J175_RS0111875 or J175_RS0105650 or WP_004205466.1 or J175_RS0111875

10. Acetate Coenzyme A Ligase (ADP-Forming), EC 6.2.1.13
   ATP + Coenzyme A + Propionate => ADP + hydrogenphosphate + Propanoyl-CoA  (cytoplasm)
   Genes: unknown gene and (WP_017900097.1 or J175_RS0114755)

11. S 2 Methyl 3 oxopropanoyl CoA pyruvate carboxyltransferase
   (S)-methylmalonyl-CoA(5-) + Pyruvate <=> Oxaloacetate + Propanoyl-CoA  (cytoplasm)
   Genes: WP_004206522.1 or J175_RS0119205

12. Malonyl CoA pyruvate carboxytransferase
   Malonyl-CoA + Pyruvate <=> Acetyl-CoA + Oxaloacetate  (cytoplasm)
   Genes: J175_RS0119205 or WP_004206522.1

13. 3-Hydroxypropionate Dehydrogenase, EC 1.1.1.59
   3-hydroxypropionate + Nicotinamide adenine dinucleotide <=> proton + 3-oxopropanoate + Nicotinamide adenine dinucleotide - reduced  (cytoplasm)
   Genes: J175_RS0117005

14. 3-Oxopropanoate:NADP+ oxidoreductase (decarboxylating, CoA-acetylating)
   Coenzyme A + 3-oxopropanoate + Nicotinamide adenine dinucleotide phosphate <=> proton + Malonyl-CoA + Nicotinamide adenine dinucleotide phosphate - reduced  (cytoplasm)
   Genes: WP_017900269.1 or WP_017899512.1 or WP_017899971.1 or J175_RS0116550 or J175_RS0113380

15. Acetoacetyl Coenzyme A:Acetate Coa-Transferase, EC 6.2.1.16
   Acetoacetate + ATP + Coenzyme A => Acetoacetyl-CoA + AMP + Diphosphate  (cytoplasm)
   Genes: (WP_025999236.1 or J175_RS0115800) and unknown gene

Genes: WP_017899215.1, J175_RS0105565, J175_RS0105575, WP_017899217.1, WP_017899216.1, J175_RS0105570, WP_017900360.1, J175_RS0122375, J175_RS0117225, J175_RS0114160, J175_RS0117005, WP_025999236.1, J175_RS0115800, WP_017900097.1, J175_RS0114755, J175_RS0119205, WP_004206522.1, J175_RS0115145, WP_017900269.1, WP_017899512.1, WP_017899971.1, J175_RS0116550, J175_RS0113380, J175_RS0111870, J175_RS0104890, J175_RS0107725, J175_RS0117645, J175_RS0108095, J175_RS0115265, J175_RS0108580, J175_RS0111875, WP_004205466.1, J175_RS0105650, J175_RS0111455, WP_025999200.1, J175_RS0102885, WP_017898920.1, J175_RS0102895, J175_RS0108575, WP_004201759.1

Subsystem: Propanoate metabolism